Path2Models BMID000000140541: Vitamin B6 metabolism
Organism: Baumannia cicadellinicola subsp. Homalodisca coagulata
14 reactions and 11 genes.
The model assigns no subsystems; reactions are grouped by the KEGG pathway of their KEGG reaction, so a group may be only a fragment of its pathway. Arrows are two-way because the pipeline did not curate directions.

- H2O + pyridoxamine 5'-phosphate(1-) + dioxygen <-> NH4(+) + pyridoxal 5'-phosphate + hydrogen peroxide in the intracellular. Pyridoxamine-5'-phosphate:oxygen oxidoreductase (deaminating) (EC 1.4.3.5), encoded by BCI_0082 or MetaCyc_GI6Q_82_MONOMER. KEGG R00277.
- H2O + dioxygen + pyridoxaminium(1+) <-> NH4(+) + hydrogen peroxide + pyridoxal in the intracellular. Pyridoxamine:oxygen oxidoreductase (deaminating) (EC 1.4.3.5), encoded by BCI_0082. KEGG R01710.
- dioxygen + pyridoxine <-> hydrogen peroxide + pyridoxal in the intracellular. Pyridoxine:oxygen oxidoreductase (deaminating) (EC 1.1.3.12, 1.4.3.5), encoded by BCI_0082. KEGG R01711.
- H(+) + pyridoxal + NADPH <-> pyridoxine + NADP(+) in the intracellular. Pyridoxine:NADP+ 4-oxidoreductase (EC 1.1.1.65), encoded by BCI_0082. KEGG R01708.
- H(+) + pyridoxine 5'-phosphate(2-) + ADP <-> ATP + pyridoxine in the intracellular. ATP:pyridoxine 5'-phosphotransferase (EC 2.7.1.-, 2.7.1.35), no gene assigned. KEGG R01909.
- H(+) + pyridoxal 5'-phosphate + ADP <-> ATP + pyridoxal in the intracellular. ATP:pyridoxal 5'-phosphotransferase (EC 2.7.1.35), no gene assigned. KEGG R00174.
- dioxygen + pyridoxine 5'-phosphate(2-) <-> pyridoxal 5'-phosphate + hydrogen peroxide in the intracellular. Pyridoxine 5-phosphate:oxygen oxidoreductase (EC 1.4.3.5), encoded by BCI_0082 or MetaCyc_GI6Q_82_MONOMER. KEGG R00278.
- H(+) + 2 H2O + pyridoxine 5'-phosphate(2-) + phosphate <-> 3-ammonio-2-oxopropyl phosphate(1-) + 1-deoxy-D-xylulose 5-phosphate(2-) in the intracellular. pyridoxine 5'-phosphate synthase (EC 2.6.99.2), encoded by BCI_0279 or MetaCyc_GI6Q_279_MONOMER. KEGG R05838.
- 2 H(+) + (2S)-2-amino-3-oxo-4-(phosphonatooxy)butanoate <-> 3-ammonio-2-oxopropyl phosphate(1-) + CO(2) in the intracellular. R07406 (EC 1.1.1.262), no gene assigned. KEGG R07406.
- H(+) + pyridoxamine 5'-phosphate(1-) + ADP <-> ATP + pyridoxaminium(1+) in the intracellular. ATP:pyridoxal 5'-phosphotransferase (EC 2.7.1.35), no gene assigned. KEGG R02493.
- 2 H(+) + NADH(2-) + (2S)-2-amino-3-oxo-4-(phosphonatooxy)butanoate <-> 4-(phosphonooxy)-L-threonine + NAD(+) in the intracellular. NAD-dependent threonine 4-phosphate dehydrogenase (EC 1.1.1.262), encoded by BCI_0564 or MetaCyc_GI6Q_564_MONOMER. KEGG R05681.
- H(+) + NADH(2-) + (R)-3-hydroxy-2-oxo-4-(phosphonatoooxy)butanoate <-> 4-O-phosphonato-D-erythronate(3-) + NAD(+) in the intracellular. 4-phospho-D-erythronate:NAD+ 2-oxidoreductase (EC 1.1.1.290), encoded by BCI_0363 or MetaCyc_GI6Q_363_MONOMER. KEGG R04210.
- H2O + D-erythrose 4-phosphate(2-) + NAD(+) <-> 2 H(+) + NADH(2-) + 4-O-phosphonato-D-erythronate(3-) in the intracellular. D-erythrose 4-phosphate:NAD+ oxidoreductase (EC 1.2.1.72), encoded by MetaCyc_GI6Q_443_MONOMER. KEGG R01825.
- 2-oxoglutarate + 4-(phosphonooxy)-L-threonine <-> (R)-3-hydroxy-2-oxo-4-(phosphonatoooxy)butanoate + L-glutamate in the intracellular. O-Phospho-4-hydroxy-L-threonine:2-oxoglutarate aminotransferase (EC 2.6.1.52), encoded by BCI_0252 or MetaCyc_GI6Q_252_MONOMER. KEGG R05085.